Xenobiotic tolerance in an organism or community that the file does not name
Subsystem of SRR9220414.asm1 (Gibbons-Lab/2021_microbiome_course_data), a genome-scale metabolic model of an organism or community that the file does not name. It holds 10 reactions and 1 gene.
The model file names no subsystems; reactions are grouped by the subsystem or pathway that their identifiers have in BiGG, VMH, KEGG or MetaCyc, so a group may be only a fragment of its pathway.

1. TNT nitroreductase 4 Hydroxylamino 2 6 dinitrotoluene (TNTR1)
   H+ + 2 NADPH + 2 4 6 Trinitrotoluene => 4 Hydroxylamino 2 6 dinitrotoluene + H2O + 2 NADP+  (cytosol)
   Genes: k141_56_46

2. 2 4 6 dinitrotoluene meisenheimer dihydrideTNT derived hydroxylamines condensation (TNTHAC1)
   4 Hydroxylamino 2 6 dinitrotoluene + 2 4 6 trinitrotoluene Meisenheimer dihydride complex => N N bis 3 5 dinitrotolyl amine + H2O + Nitrite  (cytosol)
   Genes: none (spontaneous)

3. N N bis 3 5 dinitrotolyl  amine extrusion pump (DNTAep)
   N N bis 3 5 dinitrotolyl amine [cytosol] + H+ [periplasm] => N N bis 3 5 dinitrotolyl amine [extracellular space] + H+ [cytosol]

4. TNT nitroreductase 4 Hydroxylamino 2 6 dinitrotoluene (TNTR1x)
   H+ + 2 NADH + 2 4 6 Trinitrotoluene => 4 Hydroxylamino 2 6 dinitrotoluene + H2O + 2 NAD+  (cytosol)
   Genes: k141_56_46

5. TNT nitroreductase 2 Hydroxylamino 4 6 dinitrotoluene (TNTR2)
   H+ + 2 NADPH + 2 4 6 Trinitrotoluene => 2 Hydroxylamino 4 6 dinitrotoluene + H2O + 2 NADP+  (cytosol)
   Genes: k141_56_46

6. 2 4 6 dinitrotoluene meisenheimer dihydrideTNT derived hydroxylamines condensation (TNTHAC2)
   2 Hydroxylamino 4 6 dinitrotoluene + 2 4 6 trinitrotoluene Meisenheimer dihydride complex => N 2 methyl 3 5 dinitrophenyl 4 methyl 3 5 dinitroaniline + H2O + Nitrite  (cytosol)
   Genes: none (spontaneous)

7. N  2 methyl 3 5 dinitrophenyl  4 methyl 3 5 dinitroaniline extrusion pump (MDNTHAep)
   N 2 methyl 3 5 dinitrophenyl 4 methyl 3 5 dinitroaniline [cytosol] + H+ [periplasm] => N 2 methyl 3 5 dinitrophenyl 4 methyl 3 5 dinitroaniline [extracellular space] + H+ [cytosol]

8. TNT nitroreductase 2 Hydroxylamino 4 6 dinitrotoluene (TNTR2x)
   H+ + 2 NADH + 2 4 6 Trinitrotoluene => 2 Hydroxylamino 4 6 dinitrotoluene + H2O + 2 NAD+  (cytosol)
   Genes: k141_56_46

9. TNT nitroreductase Meisenheimer monohydride complex forming (TNTR3)
   H+ + NADPH + 2 2 4 6 Trinitrotoluene => NADP+ + 2 2 4 6 Trinitrotoluene Meisenheimer monohydride complex  (cytosol)

10. TNT nitroreductase Meisenheimer dihydride complex forming (TNTR4)
   H+ + NADPH + 2 2 4 6 Trinitrotoluene Meisenheimer monohydride complex => NADP+ + 2 2 4 6 trinitrotoluene Meisenheimer dihydride complex  (cytosol)